Aminosugar metabolism in Treponema denticola ATCC 33521
Subsystem of AGORA2 Treponema denticola ATCC 33521, a genome-scale metabolic model of Treponema denticola ATCC 33521, version 2.01. It holds 8 reactions and 7 genes.

1. N-acetylneuraminate synthase, EC 2.5.1.56, 4.1.3.19
   N-acetyl-D-mannosamine + Water + Phosphoenolpyruvate -> N-acetylneuraminate + hydrogenphosphate  (cytosol)
   Genes: HMPREF9735_RS10115

2. Hexosaminidase, EC 3.2.1.52
   N,N-diacetylchitobiose + Water <-> 2 N-acetyl-D-glucosamine  (cytosol)
   Genes: HMPREF9735_RS01905 or HMPREF9735_RS09060

3. UDP-N-Acetylglucosamine Diphosphorylase, EC 2.7.7.23
   N-Acetyl-D-glucosamine 1-phosphate + proton + UTP -> Diphosphate + UDP-N-acetyl-alpha-D-glucosamine(2-)  (cytosol)

4. UDP-N-Acetylglucosamine 4-Epimerase, EC 5.1.3.7
   UDP-N-acetyl-alpha-D-glucosamine(2-) <-> UDP-N-acetyl-D-galactosamine(2-)  (cytosol)
   Genes: HMPREF9735_RS08045 or HMPREF9735_RS06515

5. UDP-N-acetylglucosamine acyltransferase, EC 2.3.1.129
   (R)-3-Hydroxytetradecanoyl-[acyl-carrier protein] + UDP-N-acetyl-alpha-D-glucosamine(2-) <-> acyl carrier protein + UDP-3-O-(3-hydroxytetradecanoyl)-N-acetylglucosamine  (cytosol)

6. UDP-N-acetylglucosamine 1-carboxyvinyltransferase (EC 2.5.1.7)
   Phosphoenolpyruvate + UDP-N-acetyl-alpha-D-glucosamine(2-) <-> hydrogenphosphate + UDP-N-acetyl-3-O-(1-carboxyvinyl)-D-glucosamine  (cytosol)
   Genes: HMPREF9735_RS11620

7. Glucosamine-6-Phosphate Deaminase, EC 3.5.99.6
   D-Glucosamine 6-phosphate + Water -> D-Fructose 6-phosphate + Ammonium  (cytosol)
   Genes: HMPREF9735_RS00405

8. Glutamine-Fructose-6-Phosphate Transaminase, EC 2.6.1.16
   D-Fructose 6-phosphate + L-glutamine -> D-Glucosamine 6-phosphate + L-glutamate  (cytosol)

Genes: HMPREF9735_RS10115, HMPREF9735_RS01905, HMPREF9735_RS09060, HMPREF9735_RS00405, HMPREF9735_RS08045, HMPREF9735_RS06515, HMPREF9735_RS11620